One subsystem of GCF_020709285.1 (pascalaldo/bigg_models_data), a genome-scale metabolic model of an organism or community that the file does not name: 29 reactions and 20 genes.
The model file names no subsystems; reactions are grouped by the subsystem or pathway that their identifiers have in BiGG, VMH, KEGG or MetaCyc, so a group may be only a fragment of its pathway.

- Calcium [cytosol] + Sodium [periplasm] <-> Calcium [periplasm] + Sodium [cytosol]. Calcium / sodium antiporter (1:1), encoded by CLOINNGCF_020709285_12655.
- Cadmium [periplasm] -> Cadmium [cytosol]. Cadmium (+2) transport in via permease (no H+), encoded by CLOINNGCF_020709285_19270.
- ATP [cytosol] + Fe2+ [periplasm] + H2O [cytosol] -> ADP [cytosol] + Fe2+ [cytosol] + H+ [cytosol] + Phosphate [cytosol]. Iron (II) transport via ABC system (periplasm), encoded by CLOINNGCF_020709285_00415 or CLOINNGCF_020709285_07765.
- Fe2+ [periplasm] -> Fe2+ [cytosol]. Iron (+2) transport in via permease (no H+), encoded by CLOINNGCF_020709285_19270.
- 2 Citrate + Iron (Fe3+) -> Fe(III)dicitrate in the extracellular space. Dicitrate Fe(III) binding (spontaneous), spontaneous (no gene).
- Enterochelin + Iron (Fe3+) -> Fe-enterobactin in the extracellular space. Enterobactin Fe(III) binding (spontaneous), spontaneous (no gene).
- 4 Fe2+ + 4 H+ + O2 -> 4 Iron (Fe3+) + 2 H2O in the periplasm. Ferroxidase (EC 1.16.3.1), no gene assigned.
- ATP [cytosol] + Iron (Fe3+) [periplasm] + H2O [cytosol] -> ADP [cytosol] + Iron (Fe3+) [cytosol] + H+ [cytosol] + Phosphate [cytosol]. Iron (III) transport via ABC system (periplasm to cytoplasm) (EC 3.6.3.30), encoded by CLOINNGCF_020709285_06130.
- Hydrogen sulfide + 2 O2 -> 2 H+ + Sulfate in the cytosol. Hydrogen sulfide oxidation, spontaneous (no gene).
- ATP [cytosol] + H2O [cytosol] + Magnesium [periplasm] -> ADP [cytosol] + H+ [cytosol] + Magnesium [cytosol] + Phosphate [cytosol]. Magnesium (Mg+2) ABC transporter (ubtake, periplasm) (EC 3.6.3.2), encoded by CLOINNGCF_020709285_06975.
- Manganese [periplasm] -> Manganese [cytosol]. Manganese transport in via permease (no H+), encoded by CLOINNGCF_020709285_19270.
- ATP [cytosol] + H2O [cytosol] + Manganese [periplasm] -> ADP [cytosol] + H+ [cytosol] + Manganese [cytosol] + Phosphate [cytosol]. Manganese Mn2 transport via ABC system periplasm (EC 3.6.3.35), encoded by CLOINNGCF_020709285_09970.
- Ammonium [periplasm] <-> Ammonium [cytosol]. Ammonia reversible transport (periplasm), spontaneous (no gene).
- O2 [periplasm] <-> O2 [cytosol]. O2 transport via diffusion (periplasm), spontaneous (no gene).
- ATP [cytosol] + H2O [cytosol] + Phosphate [periplasm] -> ADP [cytosol] + H+ [cytosol] + 2 Phosphate [cytosol]. Phosphate transport via ABC system (uptake, periplasm) (EC 3.6.3.27), encoded by CLOINNGCF_020709285_15045.
- ATP [cytosol] + H2O [cytosol] + Selenate [periplasm] -> ADP [cytosol] + H+ [cytosol] + Phosphate [cytosol] + Selenate [cytosol]. Selenatenate transport via ABC system (periplasm), encoded by CLOINNGCF_020709285_03270 or CLOINNGCF_020709285_05185 or CLOINNGCF_020709285_20465.
- Menaquinol 8 + Selenate -> H2O + Menaquinone 8 + Selenite in the cytosol. Selenate reductase, encoded by CLOINNGCF_020709285_01550.
- 2 H+ [periplasm] + Selenate [periplasm] -> 2 H+ [cytosol] + Selenate [cytosol]. Selenate transport via proton symport (periplasm), encoded by CLOINNGCF_020709285_05185.
- 2 Chloride [cytosol] + H+ [periplasm] -> 2 Chloride [periplasm] + H+ [cytosol]. Chloride transport out via proton antiport (2:1) (periplasm), encoded by CLOINNGCF_020709285_12690.
- Chloride [periplasm] -> Chloride [cytosol]. Chloride ion transport in via diffusion (periplasm), no gene assigned.
- ATP [cytosol] + Co2+ [cytosol] + H2O [cytosol] -> ADP [cytosol] + Co2+ [periplasm] + H+ [cytosol] + Phosphate [cytosol]. Cobalt (Co+2) ABC transporter (periplasm), encoded by CLOINNGCF_020709285_02650.
- Co2+ [periplasm] -> Co2+ [cytosol]. Cobalt transport in via permease (no H+), encoded by CLOINNGCF_020709285_19270.
- ATP [cytosol] + Co2+ [periplasm] + H2O [cytosol] -> ADP [cytosol] + Co2+ [cytosol] + H+ [cytosol] + Phosphate [cytosol]. Cobalt II transport via ABC system periplasm I, encoded by CLOINNGCF_020709285_02650.
- ATP [cytosol] + H2O [cytosol] + Potassium [periplasm] -> ADP [cytosol] + H+ [cytosol] + Potassium [cytosol] + Phosphate [cytosol]. Potassium ABC transporter (periplasm) (EC 3.6.3.10, 3.6.3.12), encoded by CLOINNGCF_020709285_07310 or CLOINNGCF_020709285_07355 or (CLOINNGCF_020709285_07355 and CLOINNGCF_020709285_07360).
- H+ [periplasm] + Potassium [cytosol] -> H+ [cytosol] + Potassium [periplasm]. Potassium transport out via proton antiport (periplasm), encoded by CLOINNGCF_020709285_00205.
- ATP [cytosol] + H2O [cytosol] + Zinc [cytosol] -> ADP [cytosol] + H+ [cytosol] + Phosphate [cytosol] + Zinc [periplasm]. Zinc (Zn+2) ABC transporter, efflux (periplasm) (EC 3.6.3.5), encoded by CLOINNGCF_020709285_02110.
- Zinc [periplasm] -> Zinc [cytosol]. Zinc transport in via permease (no H+), encoded by CLOINNGCF_020709285_19270.
- ATP [cytosol] + H2O [cytosol] + Zinc [periplasm] -> ADP [cytosol] + H+ [cytosol] + Phosphate [cytosol] + Zinc [cytosol]. Zinc (Zn+2) transport via ABC system (periplasm) (EC 3.6.3.5), encoded by CLOINNGCF_020709285_09970 or CLOINNGCF_020709285_19600.
Boundary reactions, extracellular space, both ways: Selenite.

Subsystem: Inorganic Ion Transport and Metabolism